Nucleotides and nucleic acids in an organism or community that the file does not name
Subsystem of GCF_015550705.1 (pascalaldo/bigg_models_data), a genome-scale metabolic model of an organism or community that the file does not name. It holds 7 reactions and 3 genes.
The model file names no subsystems; reactions are grouped by the subsystem or pathway that their identifiers have in BiGG, VMH, KEGG or MetaCyc, so a group may be only a fragment of its pathway.

reaction | equation | compartment | EC | gene rule | PMID
ADADir: Deoxycytidine kinase | ATP + Deoxycytidine -> ADP + DCMP + H+ | cytosol | 2.7.1.145, 2.7.1.213, 2.7.1.74 | CLOINNGCF_015550705_02640 | -
NADK1: NAD kinase  GTP | GTP + NAD+ -> GDP + H+ + NADP+ | cytosol | 2.7.1.23 | CLOINNGCF_015550705_04955 | -
NADK2: NAD kinase  dATP | DATP + NAD+ -> DADP + H+ + NADP+ | cytosol | 2.7.1.23 | CLOINNGCF_015550705_04955 | -
NADK3: NAD kinase  dGTP | DGTP + NAD+ -> DGDP + H+ + NADP+ | cytosol | 2.7.1.23 | CLOINNGCF_015550705_04955 | -
NADK4: NAD kinase  dCTP | DCTP + NAD+ -> DCDP + H+ + NADP+ | cytosol | 2.7.1.23 | CLOINNGCF_015550705_04955 | -
NADK5: NAD kinase  dTTP | DTTP + NAD+ -> DTDP + H+ + NADP+ | cytosol | 2.7.1.23 | CLOINNGCF_015550705_04955 | -
PRAIS_1: Phosphoribosylaminoimidazole synthetase | ATP + 2-(Formamido)-N1-(5-phospho-D-ribosyl)acetamidine -> ADP + 5-amino-1-(5-phospho-D-ribosyl)imidazole + H+ + Phosphate | cytosol | 6.3.3.1 | CLOINNGCF_015550705_15640 | -